Lipoic acid metabolism in Streptobacillus moniliformis (strain ATCC 14647 / DSM 12112 / NCTC 10651 / 9901)
Subsystem of Path2Models BMID000000140331, a genome-scale metabolic model of Streptobacillus moniliformis (strain ATCC 14647 / DSM 12112 / NCTC 10651 / 9901). It holds 2 reactions and 2 genes.
The model assigns no subsystems; reactions are grouped by the KEGG pathway of their KEGG reaction, so a group may be only a fragment of its pathway. Arrows are two-way because the pipeline did not curate directions.

1. R07771 (MNXR60509_i), EC 2.7.7.63
   AMP + a [lipoyl-carrier protein] N6-lipoyl-L-lysine <-> lipoyl-AMP(1-) + apoprotein  (intracellular)
   Genes: SMON_RS06185

2. ATP:lipoate adenylyltransferase (MNXR8719_i), EC 2.7.7.63
   H(+) + lipoate + ATP <-> diphosphate(3-) + lipoyl-AMP(1-)  (intracellular)
   Genes: SMON_RS06185 or MetaCyc_GHY8_1260_MONOMER

Genes: SMON_RS06185, MetaCyc_GHY8_1260_MONOMER